Chloroalkane and chloroalkene degradation in Pseudoflavonifractor capillosus (metagenomic species pangenome msp_1584)
Subsystem of Gut microbiome atlas model msp_1584, a genome-scale metabolic model of Pseudoflavonifractor capillosus (metagenomic species pangenome msp_1584). It holds 5 reactions.
The model file names no subsystems; reactions are grouped by the subsystem or pathway that their identifiers have in BiGG, VMH, KEGG or MetaCyc, so a group may be only a fragment of its pathway.

1. Chloroacetaldehyde:NAD+ oxidoreductase (rxn03598), EC 1.2.1.3
   H2O + NAD + 2-Chloroethanal => NADH + 2 H+ + Chloroacetic acid  (cytosol)

2. trans-3-Chloro-2-propene-1-ol:NAD+ oxidoreductase (rxn14054), EC 1.1.1.1
   NAD + trans-3-Chloro-2-propene-1-ol <=> NADH + H+ + 3-Chloroallyl aldehyde  (cytosol)

3. rxn03552, EC 1.2.1.3
   H2O + 3-Chloroallyl aldehyde => 3 H+ + trans-3-Chloroacrylic acid  (cytosol)

4. cis-3-Chloro-2-propene-1-ol:NAD+ oxidoreductase (rxn14089), EC 1.1.1.1
   NAD + cis-3-Chloro-2-propene-1-ol <=> NADH + H+ + cis-3-Chloroallyl aldehyde  (cytosol)

5. rxn06890, EC 1.2.1.3
   H2O + cis-3-Chloroallyl aldehyde => 3 H+ + cis-3-Chloroacrylic acid  (cytosol)